Pathway: Fatty acid metabolism - Candidatus Rhabdochlamydia porcellionis
KEGG pathway rpor01212
Organism: Candidatus Rhabdochlamydia porcellionis (Prokaryotes > Bacteria > Chlamydiota > Rhabdochlamydia)
Genes are placed on KEGG's reference pathway by orthology. The organism may not use every step.
Only part of this genome's gene assignments is listed here.
Class: Pathway map

Fatty acid biosynthesis, elongation (module M00083, complete in this genome):
1) Acetyl-[acyl-carrier protein] + Malonyl-[acyl-carrier protein] => Acetoacetyl-[acp]. Acetyl-[acyl-carrier protein] + Malonyl-[acyl-carrier protein] <=> Acetoacetyl-[acp] + CO2 + Acyl-carrier protein (R04355, EC 2.3.1.179). Catalysed by 3-oxoacyl-[acyl-carrier-protein] synthase II: RHAB15C_0000386.
2) Acetoacetyl-[acp] => (3R)-3-Hydroxybutanoyl-[acyl-carrier protein]. (3R)-3-Hydroxybutanoyl-[acyl-carrier protein] + NADP+ <=> Acetoacetyl-[acp] + NADPH + H+ (R04533, EC 1.1.1.100). Catalysed by 3-oxoacyl-[acyl-carrier protein] reductase: RHAB15C_0000803.
3) (3R)-3-Hydroxybutanoyl-[acyl-carrier protein] => But-2-enoyl-[acyl-carrier protein]. (3R)-3-Hydroxybutanoyl-[acyl-carrier protein] <=> But-2-enoyl-[acyl-carrier protein] + H2O (R04428, EC 4.2.1.59). Catalysed by 3-hydroxyacyl-[acyl-carrier-protein] dehydratase: RHAB15C_0000171.
4) But-2-enoyl-[acyl-carrier protein] => Butyryl-[acp]. Butyryl-[acp] + NAD+ <=> But-2-enoyl-[acyl-carrier protein] + NADH + H+ (R04429, EC 1.3.1.9). Catalysed by enoyl-[acyl-carrier protein] reductase I: RHAB15C_0000557. Alternatively: Butyryl-[acp] + NADP+ <=> But-2-enoyl-[acyl-carrier protein] + NADPH + H+ (R04430, EC 1.3.1.10). Catalysed by enoyl-[acyl-carrier protein] reductase I: RHAB15C_0000557.
5) Butyryl-[acp] + Malonyl-[acyl-carrier protein] => 3-Oxohexanoyl-[acp]. Butyryl-[acp] + Malonyl-[acyl-carrier protein] <=> 3-Oxohexanoyl-[acp] + CO2 + Acyl-carrier protein (R04952, EC 2.3.1.179). Catalysed by 3-oxoacyl-[acyl-carrier-protein] synthase II: RHAB15C_0000386.
6) 3-Oxohexanoyl-[acp] => (3R)-3-Hydroxyhexanoyl-[acyl-carrier protein]. (3R)-3-Hydroxyhexanoyl-[acyl-carrier protein] + NADP+ <=> 3-Oxohexanoyl-[acp] + NADPH + H+ (R04953, EC 1.1.1.100). Catalysed by 3-oxoacyl-[acyl-carrier protein] reductase: RHAB15C_0000803.
7) (3R)-3-Hydroxyhexanoyl-[acyl-carrier protein] => trans-Hex-2-enoyl-[acp]. (3R)-3-Hydroxyhexanoyl-[acyl-carrier protein] <=> trans-Hex-2-enoyl-[acp] + H2O (R04954, EC 4.2.1.59). Catalysed by 3-hydroxyacyl-[acyl-carrier-protein] dehydratase: RHAB15C_0000171.
8) trans-Hex-2-enoyl-[acp] => Hexanoyl-[acp]. Hexanoyl-[acp] + NAD+ <=> trans-Hex-2-enoyl-[acp] + NADH + H+ (R04955, EC 1.3.1.9). Catalysed by enoyl-[acyl-carrier protein] reductase I: RHAB15C_0000557. Alternatively: Hexanoyl-[acp] + NADP+ <=> trans-Hex-2-enoyl-[acp] + NADPH + H+ (R04956, EC 1.3.1.10). Catalysed by enoyl-[acyl-carrier protein] reductase I: RHAB15C_0000557.
9) Hexanoyl-[acp] + Malonyl-[acyl-carrier protein] => 3-Oxooctanoyl-[acp]. Hexanoyl-[acp] + Malonyl-[acyl-carrier protein] <=> 3-Oxooctanoyl-[acp] + CO2 + Acyl-carrier protein (R04957, EC 2.3.1.179). Catalysed by 3-oxoacyl-[acyl-carrier-protein] synthase II: RHAB15C_0000386.
10) 3-Oxooctanoyl-[acp] => (3R)-3-Hydroxyoctanoyl-[acyl-carrier protein]. (3R)-3-Hydroxyoctanoyl-[acyl-carrier protein] + NADP+ <=> 3-Oxooctanoyl-[acp] + NADPH + H+ (R04536, EC 1.1.1.100). Catalysed by 3-oxoacyl-[acyl-carrier protein] reductase: RHAB15C_0000803.
11) (3R)-3-Hydroxyoctanoyl-[acyl-carrier protein] => trans-Oct-2-enoyl-[acp]. (3R)-3-Hydroxyoctanoyl-[acyl-carrier protein] <=> trans-Oct-2-enoyl-[acp] + H2O (R04537, EC 4.2.1.59). Catalysed by 3-hydroxyacyl-[acyl-carrier-protein] dehydratase: RHAB15C_0000171.
12) trans-Oct-2-enoyl-[acp] => Octanoyl-[acp]. Octanoyl-[acp] + NAD+ <=> trans-Oct-2-enoyl-[acp] + NADH + H+ (R04958, EC 1.3.1.9). Catalysed by enoyl-[acyl-carrier protein] reductase I: RHAB15C_0000557. Alternatively: Octanoyl-[acp] + NADP+ <=> trans-Oct-2-enoyl-[acp] + NADPH + H+ (R04959, EC 1.3.1.10). Catalysed by enoyl-[acyl-carrier protein] reductase I: RHAB15C_0000557.
13) Octanoyl-[acp] + Malonyl-[acyl-carrier protein] => 3-Oxodecanoyl-[acp]. Octanoyl-[acp] + Malonyl-[acyl-carrier protein] <=> 3-Oxodecanoyl-[acp] + CO2 + Acyl-carrier protein (R04960, EC 2.3.1.179). Catalysed by 3-oxoacyl-[acyl-carrier-protein] synthase II: RHAB15C_0000386.
14) 3-Oxodecanoyl-[acp] => (3R)-3-Hydroxydecanoyl-[acyl-carrier protein]. (3R)-3-Hydroxydecanoyl-[acyl-carrier protein] + NADP+ <=> 3-Oxodecanoyl-[acp] + NADPH (R04534, EC 1.1.1.100). Catalysed by 3-oxoacyl-[acyl-carrier protein] reductase: RHAB15C_0000803.
15) (3R)-3-Hydroxydecanoyl-[acyl-carrier protein] => trans-Dec-2-enoyl-[acp]. (3R)-3-Hydroxydecanoyl-[acyl-carrier protein] <=> trans-Dec-2-enoyl-[acp] + H2O (R04535, EC 4.2.1.59). Catalysed by 3-hydroxyacyl-[acyl-carrier-protein] dehydratase: RHAB15C_0000171.
16) trans-Dec-2-enoyl-[acp] => Decanoyl-[acp]. Decanoyl-[acp] + NAD+ <=> trans-Dec-2-enoyl-[acp] + NADH + H+ (R04961, EC 1.3.1.9). Catalysed by enoyl-[acyl-carrier protein] reductase I: RHAB15C_0000557. Alternatively: Decanoyl-[acp] + NADP+ <=> trans-Dec-2-enoyl-[acp] + NADPH + H+ (R04962, EC 1.3.1.10). Catalysed by enoyl-[acyl-carrier protein] reductase I: RHAB15C_0000557.
17) Decanoyl-[acp] + Malonyl-[acyl-carrier protein] => 3-Oxododecanoyl-[acp]. Decanoyl-[acp] + Malonyl-[acyl-carrier protein] <=> 3-Oxododecanoyl-[acp] + CO2 + Acyl-carrier protein (R04963, EC 2.3.1.179). Catalysed by 3-oxoacyl-[acyl-carrier-protein] synthase II: RHAB15C_0000386.
18) 3-Oxododecanoyl-[acp] => (3R)-3-Hydroxydodecanoyl-[acyl-carrier protein]. (3R)-3-Hydroxydodecanoyl-[acyl-carrier protein] + NADP+ <=> 3-Oxododecanoyl-[acp] + NADPH + H+ (R04964, EC 1.1.1.100). Catalysed by 3-oxoacyl-[acyl-carrier protein] reductase: RHAB15C_0000803.
19) (3R)-3-Hydroxydodecanoyl-[acyl-carrier protein] => trans-Dodec-2-enoyl-[acp]. (3R)-3-Hydroxydodecanoyl-[acyl-carrier protein] <=> trans-Dodec-2-enoyl-[acp] + H2O (R04965, EC 4.2.1.59). Catalysed by 3-hydroxyacyl-[acyl-carrier-protein] dehydratase: RHAB15C_0000171.
20) trans-Dodec-2-enoyl-[acp] => Dodecanoyl-[acyl-carrier protein]. Dodecanoyl-[acyl-carrier protein] + NAD+ <=> trans-Dodec-2-enoyl-[acp] + NADH + H+ (R04724, EC 1.3.1.9). Catalysed by enoyl-[acyl-carrier protein] reductase I: RHAB15C_0000557. Alternatively: Dodecanoyl-[acyl-carrier protein] + NADP+ <=> trans-Dodec-2-enoyl-[acp] + NADPH + H+ (R04725, EC 1.3.1.10). Catalysed by enoyl-[acyl-carrier protein] reductase I: RHAB15C_0000557.
21) Dodecanoyl-[acyl-carrier protein] + Malonyl-[acyl-carrier protein] => 3-Oxotetradecanoyl-[acp]. Dodecanoyl-[acyl-carrier protein] + Malonyl-[acyl-carrier protein] <=> 3-Oxotetradecanoyl-[acp] + CO2 + Acyl-carrier protein (R04726, EC 2.3.1.179). Catalysed by 3-oxoacyl-[acyl-carrier-protein] synthase II: RHAB15C_0000386.
22) 3-Oxotetradecanoyl-[acp] => (3R)-3-Hydroxytetradecanoyl-[acyl-carrier protein]. (3R)-3-Hydroxytetradecanoyl-[acyl-carrier protein] + NADP+ <=> 3-Oxotetradecanoyl-[acp] + NADPH + H+ (R04566, EC 1.1.1.100). Catalysed by 3-oxoacyl-[acyl-carrier protein] reductase: RHAB15C_0000803.
23) (3R)-3-Hydroxytetradecanoyl-[acyl-carrier protein] => trans-Tetradec-2-enoyl-[acp]. (3R)-3-Hydroxytetradecanoyl-[acyl-carrier protein] <=> trans-Tetradec-2-enoyl-[acp] + H2O (R04568, EC 4.2.1.59). Catalysed by 3-hydroxyacyl-[acyl-carrier-protein] dehydratase: RHAB15C_0000171.
24) trans-Tetradec-2-enoyl-[acp] => Tetradecanoyl-[acp]. Tetradecanoyl-[acp] + NAD+ <=> trans-Tetradec-2-enoyl-[acp] + NADH + H+ (R04966, EC 1.3.1.9). Catalysed by enoyl-[acyl-carrier protein] reductase I: RHAB15C_0000557. Alternatively: Tetradecanoyl-[acp] + NADP+ <=> trans-Tetradec-2-enoyl-[acp] + NADPH + H+ (R04967, EC 1.3.1.10). Catalysed by enoyl-[acyl-carrier protein] reductase I: RHAB15C_0000557.
25) Tetradecanoyl-[acp] + Malonyl-[acyl-carrier protein] => 3-Oxohexadecanoyl-[acp]. Tetradecanoyl-[acp] + Malonyl-[acyl-carrier protein] <=> 3-Oxohexadecanoyl-[acp] + CO2 + Acyl-carrier protein (R04968, EC 2.3.1.179). Catalysed by 3-oxoacyl-[acyl-carrier-protein] synthase II: RHAB15C_0000386.
26) 3-Oxohexadecanoyl-[acp] => (3R)-3-Hydroxypalmitoyl-[acyl-carrier protein]. (3R)-3-Hydroxypalmitoyl-[acyl-carrier protein] + NADP+ <=> 3-Oxohexadecanoyl-[acp] + NADPH + H+ (R04543, EC 1.1.1.100). Catalysed by 3-oxoacyl-[acyl-carrier protein] reductase: RHAB15C_0000803.
27) (3R)-3-Hydroxypalmitoyl-[acyl-carrier protein] => trans-Hexadec-2-enoyl-[acp]. (3R)-3-Hydroxypalmitoyl-[acyl-carrier protein] <=> trans-Hexadec-2-enoyl-[acp] + H2O (R04544, EC 4.2.1.59). Catalysed by 3-hydroxyacyl-[acyl-carrier-protein] dehydratase: RHAB15C_0000171.
28) trans-Hexadec-2-enoyl-[acp] => Hexadecanoyl-[acp]. Hexadecanoyl-[acp] + NAD+ <=> trans-Hexadec-2-enoyl-[acp] + NADH + H+ (R04969, EC 1.3.1.9). Catalysed by enoyl-[acyl-carrier protein] reductase I: RHAB15C_0000557. Alternatively: Hexadecanoyl-[acp] + NADP+ <=> trans-Hexadec-2-enoyl-[acp] + NADPH + H+ (R04970, EC 1.3.1.10). Catalysed by enoyl-[acyl-carrier protein] reductase I: RHAB15C_0000557.

Fatty acid biosynthesis, initiation (module M00082, complete in this genome):
1) Acetyl-CoA => Malonyl-CoA. ATP + Acetyl-CoA + HCO3- <=> ADP + Orthophosphate + Malonyl-CoA (R00742, EC 6.4.1.2). Catalysed by acetyl-CoA carboxylase, biotin carboxylase subunit: RHAB15C_0000923; acetyl-CoA carboxylase carboxyl transferase subunit alpha: RHAB15C_0000821; acetyl-CoA carboxylase carboxyl transferase subunit beta: RHAB15C_0000283; acetyl-CoA carboxylase biotin carboxyl carrier protein: RHAB15C_0000924.
2) Malonyl-CoA => Malonyl-[acyl-carrier protein]. Malonyl-CoA + Acyl-carrier protein <=> CoA + Malonyl-[acyl-carrier protein] (R01626, EC 2.3.1.39). Catalysed by [acyl-carrier-protein] S-malonyltransferase: RHAB15C_0000804.
3) From the substrate of step 1: Acetyl-CoA => Acetyl-[acyl-carrier protein]. Reaction R01624.
4) Acetyl-[acyl-carrier protein] + Malonyl-[acyl-carrier protein] => Acetoacetyl-[acp]. Reaction R04355 (RHAB15C_0000386), as in step 1 of module M00083.
- Alternative to steps 3-4: Acetyl-CoA + Malonyl-[acyl-carrier protein] => Acetoacetyl-[acp]. Acetyl-CoA + Malonyl-[acyl-carrier protein] <=> Acetoacetyl-[acp] + CoA + CO2 (R10707, EC 2.3.1.180). Catalysed by 3-oxoacyl-[acyl-carrier-protein] synthase III: RHAB15C_0000805.

Further reactions:
- Hexadecanoyl-[acp] => 3-Oxostearoyl-[acp]. Hexadecanoyl-[acp] + Malonyl-[acyl-carrier protein] <=> 3-Oxostearoyl-[acp] + Acyl-carrier protein + CO2 (R07762, EC 2.3.1.179). Catalysed by 3-oxoacyl-[acyl-carrier-protein] synthase II: RHAB15C_0000386.
- 3-Oxostearoyl-[acp] => (3R)-3-Hydroxyoctadecanoyl-[acyl-carrier protein]. 3-Oxostearoyl-[acp] + NADPH + H+ <=> (3R)-3-Hydroxyoctadecanoyl-[acyl-carrier protein] + NADP+ (R07763, EC 1.1.1.100). Catalysed by 3-oxoacyl-[acyl-carrier protein] reductase: RHAB15C_0000803.
- (3R)-3-Hydroxyoctadecanoyl-[acyl-carrier protein] => (2E)-Octadecenoyl-[acp]. (3R)-3-Hydroxyoctadecanoyl-[acyl-carrier protein] <=> (2E)-Octadecenoyl-[acp] + H2O (R07764, EC 2.3.1.-, 4.2.1.-). Catalysed by 3-hydroxyacyl-[acyl-carrier-protein] dehydratase: RHAB15C_0000171.
- (2E)-Octadecenoyl-[acp] => Octadecanoyl-[acyl-carrier protein]. (2E)-Octadecenoyl-[acp] + NADH + H+ <=> Octadecanoyl-[acyl-carrier protein] + NAD+ (R07765, EC 1.3.1.9). Catalysed by enoyl-[acyl-carrier protein] reductase I: RHAB15C_0000557.

Modules complete in this genome:
- Fatty acid biosynthesis, initiation (M00082)
- Fatty acid biosynthesis, elongation (M00083)
